Miscellaneous in Campylobacter jejuni str NCCP No 15742
Subsystem of AGORA2 Campylobacter jejuni str NCCP No 15742, a genome-scale metabolic model of Campylobacter jejuni str NCCP No 15742, version 2.01. It holds 10 reactions and 13 genes.

- ADP + beta-L-Aldose 1-phosphate <-> ADP-aldose + phosphate in the cytosol. ADP:alpha-D-aldose-1-phosphate adenylyltransferase, encoded by WP_002888517.1.
- Amide + H2O <-> R total + Ammonium in the cytosol. Amide hydrolase, encoded by H463_RS0104885 or H463_RS0104690.
- 2,3-bisphosphonato-D-glycerate(5-) + ATP + H+ <-> ADP + Cyclic 2,3-bisphospho-D-glycerate + phosphate in the cytosol. cyclic 2,3-diphosphoglycerate synthase, encoded by H463_RS0107730.
- CO2 + H2O <-> H+ + Bicarbonate in the cytosol. Carboxylic Acid Dissociation (EC 4.2.1.1), encoded by H463_RS0101155 or WP_025998012.1 or WP_002859401.1. MetaNetX MNXR2856.
- N-Substituted-Aminoacyl-tRNA + H2O -> N-Substituted-Amino-Acid + tRNA in the cytosol. Aminoacyl-tRNA Aminoacylhydrolase (EC 3.1.1.29), encoded by H463_RS0106655. Rhea 54451; KEGG R04238.
- 2-Hydroxymethylnaphthalene + NAD+ <-> 2-Naphthaldehyde + H+ + NADH in the cytosol. alcohol:NAD+ oxidoreductase, encoded by H463_RS0107490 or WP_020247088.1.
- 1-Hydroxymethylnaphthalene + NAD+ <-> 1-Naphthaldehyde + H+ + NADH in the cytosol. alcohol:NAD+ oxidoreductase, encoded by WP_020247088.1 or H463_RS0107490.
- Primary alcohol + NAD+ <-> Aldehyde + H+ + NADH in the cytosol. primary_alcohol:NAD+ oxidoreductase, encoded by WP_020247088.1 or H463_RS0107490.
- Hydrogen peroxide + methanol -> formaldehyde + 2 H2O in the cytosol. Peroxidase (Multiple Substrates) (EC 1.11.1.21, 1.11.1.6, 1.11.1.7), encoded by (WP_020247106.1 or H463_RS0106820) or WP_002854219.1. Rhea 30694; KEGG R00602; MetaNetX MNXR103159.
- Secondary alcohol + NAD+ <-> H+ + Ketone + NADH in the cytosol. Secondary_alcohol:NAD+ oxidoreductase, encoded by H463_RS0107490 or WP_020247088.1.

Genes: WP_002888517.1, H463_RS0104885, H463_RS0104690, H463_RS0107730, H463_RS0101155, WP_025998012.1, WP_002859401.1, H463_RS0106655, H463_RS0107490, WP_020247088.1, WP_020247106.1, H463_RS0106820, WP_002854219.1